Glyoxylate and dicarboxylate metabolism in Pseudomonas stutzeri CGMCC 1 1803
Subsystem of EMBL GEMs Pseudomonas stutzeri CGMCC 1 1803, a genome-scale metabolic model of Pseudomonas stutzeri CGMCC 1 1803. It holds 4 reactions and 6 genes.
The model file names no subsystems; reactions are grouped by the subsystem or pathway that their identifiers have in BiGG, VMH, KEGG or MetaCyc, so a group may be only a fragment of its pathway.

1. Glycolate oxidase, EC 1.1.3.15
   Glycolate + O2 => Glyoxylate + Hydrogen peroxide  (cytosol)
   Genes: WP_013981565.1 and WP_013981566.1 and WP_013981567.1

2. Glyoxylate oxidase
   Glyoxylate + H2O + NAD+ => 2 H+ + NADH + Oxalate  (cytosol)
   Genes: WP_013982308.1

3. Glyoxylate dehydrogenase, EC 1.2.3.5
   Glyoxylate + H2O + O2 => H+ + Hydrogen peroxide + Oxalate  (cytosol)
   Genes: WP_013984250.1

4. Glycine oxidase, EC 1.4.3.19, 1.4.3.3
   Glycine + H2O + O2 => Glyoxylate + Hydrogen peroxide + Ammonium  (cytosol)
   Genes: WP_013981878.1

Genes: WP_013982308.1, WP_013984250.1, WP_013981565.1, WP_013981566.1, WP_013981567.1, WP_013981878.1